Escherichia_coli_MODEL (pavan-kumar-s/community_modelling): Respiration
Organism: Escherichia coli
3 reactions and 2 genes.
The model file names no subsystems; reactions are grouped by the subsystem or pathway that their identifiers have in BiGG, VMH, KEGG or MetaCyc, so a group may be only a fragment of its pathway.

1. Ferredoxin:NADP+ oxidoreductase, EC 1.18.1.2
   NADP + H+ + Reducedferredoxin → NADPH + Oxidizedferredoxin  (cytosol)
   Genes: Escherichia_coli.CDS.2589
   MetaNetX MNXR99642

2. polyphosphate kinase, EC 2.7.4.1
   ATP + Phosphate ⇌ ADP + PPi  (cytosol)
   Genes: Escherichia_coli.CDS.1092
   MetaNetX MNXR103114

3. polyphosphate kinase, EC 2.7.4.1
   ATP + PPi + H+ ⇌ ADP + Triphosphate  (cytosol)
   Genes: Escherichia_coli.CDS.1092
   MetaNetX MNXR103113

Genes: Escherichia_coli.CDS.2589, Escherichia_coli.CDS.1092